A KEGG organism pathway
Organism: Clostridium cellulosi (Prokaryotes > Bacteria > Clostridia > unclassified Oscillospiraceae)
The steps and any description are KEGG's general ones. This genome's genes are matched to them by orthology.

## Reaction sequence 1
1) UMP <=> UDP. ATP + UMP <=> ADP + UDP (R00158, EC 2.7.4.22). Catalysed by uridylate kinase: pyrH (CCDG5_1650).
2) UDP <=> UTP. ATP + UDP <=> ADP + UTP (R00156, EC 2.7.4.6). Catalysed by nucleoside-diphosphate kinase: CCDG5_1639.
3) UTP => CTP. ATP + UTP + Ammonia <=> ADP + Orthophosphate + CTP (R00571, EC 6.3.4.2). Catalysed by CTP synthase: pyrG (CCDG5_1610). Alternatively: ATP + UTP + L-Glutamine + H2O <=> ADP + Orthophosphate + CTP + L-Glutamate (R00573, EC 6.3.4.2). Catalysed by CTP synthase: pyrG.
4) CTP <=> CDP. ATP + CDP <=> ADP + CTP (R00570, EC 2.7.4.6). Catalysed by nucleoside-diphosphate kinase: CCDG5_1639.

## Reaction sequence 2
1) L-Aspartate => Iminoaspartate. L-Aspartate + Oxygen <=> Iminoaspartate + Hydrogen peroxide (R00481, EC 1.4.3.16). Catalysed by L-aspartate oxidase: nadB (CCDG5_1895).
2) Iminoaspartate => Quinolinate. Quinolinate + 2 H2O + Orthophosphate <=> Iminoaspartate + Glycerone phosphate (R04292, EC 2.5.1.72). Catalysed by quinolinate synthase: nadA (CCDG5_0498).
3) Quinolinate => Nicotinate D-ribonucleotide. Nicotinate D-ribonucleotide + Diphosphate + CO2 <=> Quinolinate + 5-Phospho-alpha-D-ribose 1-diphosphate (R03348, EC 2.4.2.19). Catalysed by nicotinate-nucleotide pyrophosphorylase (carboxylating): nadC (CCDG5_1896).
4) Nicotinate D-ribonucleotide => Deamino-NAD+. ATP + Nicotinate D-ribonucleotide <=> Diphosphate + Deamino-NAD+ (R03005, EC 2.7.7.18). Catalysed by nicotinate-nucleotide adenylyltransferase: CCDG5_0474.
5) Deamino-NAD+ => NAD+. ATP + Deamino-NAD+ + L-Glutamine + H2O <=> AMP + Diphosphate + NAD+ + L-Glutamate (R00257, EC 6.3.5.1). Catalysed by NAD+ synthase (glutamine-hydrolysing): CCDG5_0615.

## Reaction sequence 3
1) Pantothenate => D-4'-Phosphopantothenate. ATP + Pantothenate <=> ADP + D-4'-Phosphopantothenate (R03018, EC 2.7.1.33). Catalysed by type III pantothenate kinase: coaX (CCDG5_0873), CCDG5_1090.
2) D-4'-Phosphopantothenate => (R)-4'-Phosphopantothenoyl-L-cysteine. CTP + D-4'-Phosphopantothenate + L-Cysteine <=> CMP + Diphosphate + (R)-4'-Phosphopantothenoyl-L-cysteine (R04231, EC 6.3.2.5). Catalysed by phosphopantothenate---cysteine ligase (CTP): CCDG5_1089.
3) (R)-4'-Phosphopantothenoyl-L-cysteine => Pantetheine 4'-phosphate. (R)-4'-Phosphopantothenoyl-L-cysteine <=> Pantetheine 4'-phosphate + CO2 (R03269, EC 4.1.1.36). Catalysed by phosphopantothenoylcysteine decarboxylase: coaC (CCDG5_1088).
4) Pantetheine 4'-phosphate => Dephospho-CoA. ATP + Pantetheine 4'-phosphate <=> Diphosphate + Dephospho-CoA (R03035, EC 2.7.7.3). Catalysed by pantetheine-phosphate adenylyltransferase: CCDG5_1324.
5) Dephospho-CoA => CoA. ATP + Dephospho-CoA <=> ADP + CoA (R00130, EC 2.7.1.24). Catalysed by dephospho-CoA kinase: CCDG5_0442.

## Reaction sequence 4
1) IMP => N6-(1,2-Dicarboxyethyl)-AMP. GTP + IMP + L-Aspartate <=> GDP + Orthophosphate + N6-(1,2-Dicarboxyethyl)-AMP (R01135, EC 6.3.4.4). Catalysed by adenylosuccinate synthase: purA (CCDG5_0892).
2) N6-(1,2-Dicarboxyethyl)-AMP => AMP. N6-(1,2-Dicarboxyethyl)-AMP <=> Fumarate + AMP (R01083, EC 4.3.2.2). Catalysed by adenylosuccinate lyase: ADSL (CCDG5_0037).
3) AMP => ADP. ATP + AMP <=> 2 ADP (R00127, EC 2.7.4.3). Catalysed by adenylate kinase: adk (CCDG5_0202).
4) ADP => ATP. ATP + NDP <=> ADP + Nucleoside triphosphate (R00331, EC 2.7.4.6). Catalysed by nucleoside-diphosphate kinase: CCDG5_1639.

## Reaction sequence 5
1) Tetrahydrofolate => 5,10-Methylenetetrahydrofolate. 5,10-Methylenetetrahydrofolate + Glycine + H2O <=> Tetrahydrofolate + L-Serine (R00945, EC 2.1.2.1). Catalysed by glycine hydroxymethyltransferase: glyA (CCDG5_1952).
2) 5,10-Methylenetetrahydrofolate <=> 5,10-Methenyltetrahydrofolate. 5,10-Methylenetetrahydrofolate + NADP+ <=> 5,10-Methenyltetrahydrofolate + NADPH (R01220, EC 1.5.1.5). Catalysed by methylenetetrahydrofolate dehydrogenase (NADP+) / methenyltetrahydrofolate cyclohydrolase: folD (CCDG5_0608).
3) 5,10-Methenyltetrahydrofolate <=> 10-Formyltetrahydrofolate. 5,10-Methenyltetrahydrofolate + H2O <=> 10-Formyltetrahydrofolate + H+ (R01655, EC 3.5.4.9). Catalysed by methylenetetrahydrofolate dehydrogenase (NADP+) / methenyltetrahydrofolate cyclohydrolase: folD.
4) 10-Formyltetrahydrofolate => Tetrahydrofolate. Tetrahydrofolate + Formate + ATP <=> ADP + Orthophosphate + 10-Formyltetrahydrofolate (R00943, EC 6.3.4.3). Catalysed by formate--tetrahydrofolate ligase: fhs (CCDG5_1275).

## Reaction sequence 6 (genes listed for only part of it)
1) Sulfur-carrier protein => Adenylyl-[sulfur-carrier protein]. Sulfur-carrier protein + ATP <=> Adenylyl-[sulfur-carrier protein] + Diphosphate (R07459, EC 2.7.7.73). Catalysed by sulfur carrier protein ThiS adenylyltransferase: CCDG5_1408.
2) Adenylyl-[sulfur-carrier protein] => Thiocarboxy-[sulfur-carrier protein]. [Enzyme]-S-sulfanylcysteine + Adenylyl-[sulfur-carrier protein] + Reduced acceptor <=> AMP + Thiocarboxy-[sulfur-carrier protein] + [Enzyme]-cysteine + Acceptor (R07461, EC 2.8.1.4). Catalysed by tRNA uracil 4-sulfurtransferase: thiI (CCDG5_1785).
3) New starting compound: L-Tyrosine => Iminoglycine. L-Tyrosine + S-Adenosyl-L-methionine + Reduced acceptor <=> Iminoglycine + 4-Cresol + 5'-Deoxyadenosine + L-Methionine + Acceptor (R10246, EC 4.1.99.19). Catalysed by 2-iminoacetate synthase: CCDG5_0123, CCDG5_1406.
4) 1-Deoxy-D-xylulose 5-phosphate + Iminoglycine + Thiocarboxy-[sulfur-carrier protein] => 2-[(2R,5Z)-2-Carboxy-4-methylthiazol-5(2H)-ylidene]ethyl phosphate. 1-Deoxy-D-xylulose 5-phosphate + Iminoglycine + Thiocarboxy-[sulfur-carrier protein] <=> 2-[(2R,5Z)-2-Carboxy-4-methylthiazol-5(2H)-ylidene]ethyl phosphate + Sulfur-carrier protein + 2 H2O (R10247, EC 2.8.1.10). Catalysed by thiazole synthase: thiG (CCDG5_1407).
5) 2-[(2R,5Z)-2-Carboxy-4-methylthiazol-5(2H)-ylidene]ethyl phosphate => 2-(2-Carboxy-4-methylthiazol-5-yl)ethyl phosphate. Reaction R09977. No gene is listed for this step.
6) New starting compound: Aminoimidazole ribotide => 4-Amino-2-methyl-5-(phosphooxymethyl)pyrimidine. Aminoimidazole ribotide + S-Adenosyl-L-methionine <=> 4-Amino-2-methyl-5-(phosphooxymethyl)pyrimidine + 5'-Deoxyadenosine + L-Methionine + Formate + CO (R03472, EC 4.1.99.17). Catalysed by phosphomethylpyrimidine synthase: thiC (CCDG5_1847).
7) 4-Amino-2-methyl-5-(phosphooxymethyl)pyrimidine => 4-Amino-5-hydroxymethyl-2-methylpyrimidine diphosphate. ATP + 4-Amino-2-methyl-5-(phosphooxymethyl)pyrimidine <=> ADP + 4-Amino-5-hydroxymethyl-2-methylpyrimidine diphosphate (R04509, EC 2.7.4.7). Catalysed by hydroxymethylpyrimidine/phosphomethylpyrimidine kinase: thiDE (CCDG5_1848).
8) 4-Amino-5-hydroxymethyl-2-methylpyrimidine diphosphate + 2-(2-Carboxy-4-methylthiazol-5-yl)ethyl phosphate => Thiamin monophosphate. 4-Amino-5-hydroxymethyl-2-methylpyrimidine diphosphate + 2-(2-Carboxy-4-methylthiazol-5-yl)ethyl phosphate <=> Thiamin monophosphate + Diphosphate + CO2 (R10712, EC 2.5.1.3). Catalysed by thiamine-phosphate pyrophosphorylase: CCDG5_1405, thiE (CCDG5_1845).
9) Thiamin monophosphate => Thiamin diphosphate. Reaction R00617. No gene is listed for this step.

## Reaction sequence 7
1) L-Glutamine => Carbamoyl phosphate. 2 ATP + L-Glutamine + HCO3- + H2O <=> 2 ADP + Orthophosphate + L-Glutamate + Carbamoyl phosphate (R00575, EC 6.3.5.5). Catalysed by carbamoyl-phosphate synthase large subunit: carB (CCDG5_1007); carbamoyl-phosphate synthase small subunit: carA (CCDG5_1006).
2) Carbamoyl phosphate => N-Carbamoyl-L-aspartate. Carbamoyl phosphate + L-Aspartate <=> Orthophosphate + N-Carbamoyl-L-aspartate (R01397, EC 2.1.3.2). Catalysed by aspartate carbamoyltransferase catalytic subunit: pyrB (CCDG5_0559).
3) N-Carbamoyl-L-aspartate => (S)-Dihydroorotate. (S)-Dihydroorotate + H2O <=> N-Carbamoyl-L-aspartate (R01993, EC 3.5.2.3). Catalysed by dihydroorotase: pyrC (CCDG5_1004).
4) (S)-Dihydroorotate => Orotate. (S)-Dihydroorotate + NAD+ <=> Orotate + H+ + NADH (R01869, EC 1.3.1.14). Catalysed by dihydroorotate dehydrogenase electron transfer subunit: CCDG5_1008; dihydroorotate dehydrogenase (NAD+) catalytic subunit: pyrD (CCDG5_1009).
5) Orotate + 5-Phospho-alpha-D-ribose 1-diphosphate => Orotidine 5'-phosphate. Orotidine 5'-phosphate + Diphosphate <=> Orotate + 5-Phospho-alpha-D-ribose 1-diphosphate (R01870, EC 2.4.2.10). Catalysed by orotate phosphoribosyltransferase: pyrE (CCDG5_1699).
6) Orotidine 5'-phosphate => UMP. Orotidine 5'-phosphate <=> UMP + CO2 (R00965, EC 4.1.1.23). Catalysed by orotidine-5'-phosphate decarboxylase: pyrF (CCDG5_1005).

## Reaction sequence 8 (genes listed for only part of it)
1) Malonyl-[acyl-carrier protein] => Malonyl-[acp] methyl ester. Reaction R09543. No gene is listed for this step.
2) Malonyl-[acp] methyl ester => 3-Ketoglutaryl-[acp] methyl ester. Malonyl-[acp] methyl ester + Malonyl-[acyl-carrier protein] <=> 3-Ketoglutaryl-[acp] methyl ester + CO2 + Acyl-carrier protein (R10115, EC 2.3.1.179). Catalysed by 3-oxoacyl-[acyl-carrier-protein] synthase II: fabF (CCDG5_1575).
3) 3-Ketoglutaryl-[acp] methyl ester => 3-Hydroxyglutaryl-[acp] methyl ester. 3-Ketoglutaryl-[acp] methyl ester + NADPH + H+ <=> 3-Hydroxyglutaryl-[acp] methyl ester + NADP+ (R10116, EC 1.1.1.100). Catalysed by 3-oxoacyl-[acyl-carrier protein] reductase: fabG1 (CCDG5_0931), fabG3 (CCDG5_1574), CCDG5_1730.
4) 3-Hydroxyglutaryl-[acp] methyl ester => Enoylglutaryl-[acp] methyl ester. 3-Hydroxyglutaryl-[acp] methyl ester <=> Enoylglutaryl-[acp] methyl ester + H2O (R10117, EC 4.2.1.59). Catalysed by 3-hydroxyacyl-[acyl-carrier-protein] dehydratase: CCDG5_1577.
5) Enoylglutaryl-[acp] methyl ester => Glutaryl-[acp] methyl ester. Reaction R10118. No gene is listed for this step.
6) Glutaryl-[acp] methyl ester => 3-Ketopimeloyl-[acp] methyl ester. Glutaryl-[acp] methyl ester + Malonyl-[acyl-carrier protein] <=> 3-Ketopimeloyl-[acp] methyl ester + CO2 + Acyl-carrier protein (R10119, EC 2.3.1.179). Catalysed by 3-oxoacyl-[acyl-carrier-protein] synthase II: fabF.
7) 3-Ketopimeloyl-[acp] methyl ester => 3-Hydroxypimeloyl-[acp] methyl ester. 3-Ketopimeloyl-[acp] methyl ester + NADPH + H+ <=> 3-Hydroxypimeloyl-[acp] methyl ester + NADP+ (R10120, EC 1.1.1.100). Catalysed by 3-oxoacyl-[acyl-carrier protein] reductase: fabG1, fabG3, CCDG5_1730.
8) 3-Hydroxypimeloyl-[acp] methyl ester => Enoylpimeloyl-[acp] methyl ester. 3-Hydroxypimeloyl-[acp] methyl ester <=> Enoylpimeloyl-[acp] methyl ester + H2O (R10121, EC 4.2.1.59). Catalysed by 3-hydroxyacyl-[acyl-carrier-protein] dehydratase: CCDG5_1577.
9) Enoylpimeloyl-[acp] methyl ester => Pimeloyl-[acyl-carrier protein] methyl ester. Reaction R10122. No gene is listed for this step.
10) Pimeloyl-[acyl-carrier protein] methyl ester => Pimeloyl-[acyl-carrier protein]. Reaction R09725. No gene is listed for this step.

## Further reactions
  L-Glutamate => L-Glutamyl-tRNA(Glu). tRNA(Glu) + L-Glutamate + ATP <=> L-Glutamyl-tRNA(Glu) + Diphosphate + AMP (R05578, EC 6.1.1.17). Catalysed by glutamyl-tRNA synthetase: gltX (CCDG5_1721).
  Protoporphyrinogen IX => Protoporphyrin. Protoporphyrinogen IX + 3 Quinone <=> Protoporphyrin + 3 Hydroquinone (R09489, EC 1.3.5.3). Catalysed by menaquinone-dependent protoporphyrinogen oxidase: CCDG5_0543.
  Riboflavin => FMN. ATP + Riboflavin <=> ADP + FMN (R00549, EC 2.7.1.26). Catalysed by riboflavin kinase / FMN adenylyltransferase: CCDG5_2070.
  FMN => FAD. ATP + FMN <=> Diphosphate + FAD (R00161, EC 2.7.7.2). Catalysed by riboflavin kinase / FMN adenylyltransferase: CCDG5_2070.
  Cob(II)yrinate a,c diamide => Adenosyl cobyrinate a,c diamide. 2 ATP + 2 Cob(II)yrinate a,c diamide + [Reduced NADPH---hemoprotein reductase] <=> 2 Triphosphate + 2 Adenosyl cobyrinate a,c diamide + [Oxidized NADPH---hemoprotein reductase] (R12184, EC 2.5.1.17). Catalysed by cob(I)alamin adenosyltransferase: CCDG5_0421.
  N1-(5-Phospho-alpha-D-ribosyl)-5,6-dimethylbenzimidazole => alpha-Ribazole. N1-(5-Phospho-alpha-D-ribosyl)-5,6-dimethylbenzimidazole + H2O <=> alpha-Ribazole + Orthophosphate (R04594, EC 3.1.3.73). Catalysed by alpha-ribazole phosphatase: CCDG5_0420.
  L-Formylkynurenine => L-Kynurenine. L-Formylkynurenine + H2O <=> Formate + L-Kynurenine (R01959, EC 3.5.1.9). Catalysed by arylformamidase: CCDG5_0080.
  D-Fructose 6-phosphate => D-Mannose 6-phosphate. D-Mannose 6-phosphate <=> D-Fructose 6-phosphate (R00772, EC 5.3.1.8). Catalysed by mannose-6-phosphate isomerase: CCDG5_0155.
  D-Mannose 1-phosphate => GDP-mannose. GTP + D-Mannose 1-phosphate <=> Diphosphate + GDP-mannose (R00885, EC 2.7.7.13). Catalysed by mannose-1-phosphate guanylyltransferase: CCDG5_0904.
  Dihydropteroate => Dihydrofolate. ATP + Dihydropteroate + L-Glutamate <=> ADP + Orthophosphate + Dihydrofolate (R02237, EC 6.3.2.12, 6.3.2.17). Catalysed by dihydrofolate synthase / folylpolyglutamate synthase: CCDG5_1016.
  D-Glucose 1-phosphate => UDP-glucose. UTP + D-Glucose 1-phosphate <=> Diphosphate + UDP-glucose (R00289, EC 2.7.7.9). Catalysed by UTP--glucose-1-phosphate uridylyltransferase: yngB (CCDG5_1300).
  2-Oxo-3-hydroxy-4-phosphobutanoate <=> O-Phospho-4-hydroxy-L-threonine. O-Phospho-4-hydroxy-L-threonine + 2-Oxoglutarate <=> 2-Oxo-3-hydroxy-4-phosphobutanoate + L-Glutamate (R05085, EC 2.6.1.52). Catalysed by phosphoserine aminotransferase: serC (CCDG5_1375).
  Thiamine => Thiamin diphosphate. ATP + Thiamine <=> AMP + Thiamin diphosphate (R00619, EC 2.7.6.2). Catalysed by thiamine pyrophosphokinase: CCDG5_1286.
  Dethiobiotin => Biotin. Dethiobiotin + Sulfur donor + 2 S-Adenosyl-L-methionine + 2 e- + 2 H+ <=> Biotin + 2 L-Methionine + 2 5'-Deoxyadenosine (R01078, EC 2.8.1.6). Catalysed by biotin synthase: CCDG5_0253.
  L-Valine <=> 3-Methyl-2-oxobutanoic acid. L-Valine + 2-Oxoglutarate <=> 3-Methyl-2-oxobutanoic acid + L-Glutamate (R01214, EC 2.6.1.42). Catalysed by branched-chain amino acid aminotransferase: ilvE (CCDG5_0879).
  D-Ribose 5-phosphate + D-Glyceraldehyde 3-phosphate + L-Glutamine => Pyridoxal phosphate. D-Ribose 5-phosphate + D-Glyceraldehyde 3-phosphate + L-Glutamine <=> Pyridoxal phosphate + L-Glutamate + 3 H2O + Orthophosphate (R10089, EC 4.3.3.6). Catalysed by pyridoxal 5'-phosphate synthase pdxS subunit: pdxS (CCDG5_1245); pyridoxal 5'-phosphate synthase pdxT subunit: pdxT (CCDG5_1246).
  4-Methyl-5-(2-phosphooxyethyl)thiazole + 4-Amino-5-hydroxymethyl-2-methylpyrimidine diphosphate => Thiamin monophosphate. 4-Amino-5-hydroxymethyl-2-methylpyrimidine diphosphate + 4-Methyl-5-(2-phosphooxyethyl)thiazole <=> Diphosphate + Thiamin monophosphate (R03223, EC 2.5.1.3). Catalysed by thiamine-phosphate pyrophosphorylase: CCDG5_1405, thiE.
  NAD+ => NADP+. ATP + NAD+ <=> ADP + NADP+ (R00104, EC 2.7.1.23). Catalysed by NAD+ kinase: CCDG5_1058.
  Tetrahydrofolate <=> THF-L-glutamate. ATP + Tetrahydrofolate + L-Glutamate <=> ADP + Orthophosphate + THF-L-glutamate (R00942, EC 6.3.2.17). Catalysed by dihydrofolate synthase / folylpolyglutamate synthase: CCDG5_1016.
  4-Amino-5-hydroxymethyl-2-methylpyrimidine => 4-Amino-2-methyl-5-(phosphooxymethyl)pyrimidine. ATP + 4-Amino-5-hydroxymethyl-2-methylpyrimidine <=> ADP + 4-Amino-2-methyl-5-(phosphooxymethyl)pyrimidine (R03471, EC 2.7.1.49). Catalysed by hydroxymethylpyrimidine/phosphomethylpyrimidine kinase: thiDE.
  5-(2-Hydroxyethyl)-4-methylthiazole => 4-Methyl-5-(2-phosphooxyethyl)thiazole. ATP + 5-(2-Hydroxyethyl)-4-methylthiazole <=> ADP + 4-Methyl-5-(2-phosphooxyethyl)thiazole (R04448, EC 2.7.1.50). Catalysed by hydroxyethylthiazole kinase: thiM (CCDG5_1846).
  Pyridoxal <=> Pyridoxal phosphate. ATP + Pyridoxal <=> ADP + Pyridoxal phosphate (R00174, EC 2.7.1.35). Catalysed by pyridoxine kinase: CCDG5_0809, CCDG5_1749.
  L-Methionine => S-Adenosyl-L-methionine. Orthophosphate + Diphosphate + S-Adenosyl-L-methionine <=> ATP + L-Methionine + H2O (R00177, EC 2.5.1.6). Catalysed by S-adenosylmethionine synthetase: metK (CCDG5_0300).
  Nicotinate => Nicotinate D-ribonucleotide. Nicotinate D-ribonucleotide + Diphosphate + ADP + Orthophosphate <=> Nicotinate + 5-Phospho-alpha-D-ribose 1-diphosphate + ATP + H2O + H+ (R01724, EC 6.3.4.21). Catalysed by nicotinate phosphoribosyltransferase: pncB (CCDG5_1154).
  Cob(I)alamin => Cobamide coenzyme. ATP + Cob(I)alamin <=> Triphosphate + Cobamide coenzyme (R01492, EC 2.5.1.17). Catalysed by cob(I)alamin adenosyltransferase: CCDG5_0421.
  Pyridoxine <=> Pyridoxine phosphate. ATP + Pyridoxine <=> ADP + Pyridoxine phosphate (R01909, EC 2.7.1.35). Catalysed by pyridoxine kinase: CCDG5_0809, CCDG5_1749.
  L-Cysteine => [Enzyme]-S-sulfanylcysteine. [Enzyme]-cysteine + L-Cysteine <=> [Enzyme]-S-sulfanylcysteine + L-Alanine (R07460, EC 2.8.1.7). Catalysed by cysteine desulfurase: iscS1 (CCDG5_0687), CCDG5_0959, iscS3 (CCDG5_1786).
  THF-polyglutamate <=> THF-polyglutamate. ATP + THF-polyglutamate(n) + L-Glutamate <=> ADP + Orthophosphate + THF-polyglutamate(n+1) (R04241, EC 6.3.2.17). Catalysed by dihydrofolate synthase / folylpolyglutamate synthase: CCDG5_1016.

The pathway described above: Biosynthesis of cofactors - Clostridium cellulosi
KEGG pathway ccel01240
Class: Pathway map

## Modules complete in this genome
  Adenine ribonucleotide biosynthesis, IMP => ADP,ATP (M00049)
  Pyrimidine ribonucleotide biosynthesis, UMP => UDP/UTP,CDP/CTP (M00052)
  C1-unit interconversion, prokaryotes (M00140)
  NAD biosynthesis, aspartate => quinolinate => NAD (M00115)
  Coenzyme A biosynthesis, pantothenate => CoA (M00120)
  Pyridoxal phosphate biosynthesis, R5P + glyceraldehyde-3P + glutamine => pyridoxal-P (M00916)
